filtered-Reactions.tbl (DriesClose/Validation-PaRMMoSaHN): bile acids 3-O-epimerization
Organism: an organism or community that the file does not name
4 reactions and 1 gene.

reaction | equation | compartment | EC | gene rule | PMID
3alpha-Hydroxy-5beta-cholanate:NAD+ oxidoreductase | NAD + Lithocholate ⇌ H+ + NADH + 3-Oxo-5beta-cholanate | cytosol | 1.1.1.52 | EGBHEG_00545 | -
3,7,12-trioxo-5beta-cholanate dehydrogenase | NAD + Cholate ⇌ H+ + NADH + (5beta,7alpha,12alpha)-7,12-dihydroxy-3-oxocholan-24-oate | cytosol | 1.1.1.52 | EGBHEG_00545 | -
3alpha-hydroxycholanate dehydrogenase (NAD+) utilizing DCA | NAD + Deoxycholate ⇌ H+ + NADH + (5beta,12alpha)-12-hydroxy-3-oxocholan-24-oate | cytosol | 1.1.1.52 | EGBHEG_00545 | -
3-alpha hydroxysteroid dehydrogenase, NAD+ dependent | NAD [cytosol] + Cholate [extracellular space] ⇌ H+ [cytosol] + NADH [cytosol] + (5beta,7alpha,12alpha)-7,12-dihydroxy-3-oxocholan-24-oate [extracellular space] | several | 1.1.1.52 | EGBHEG_00545 | -